# Biosynthesis of amino acids - Enterobacteriaceae bacterium FGI 57
KEGG pathway ebf01230
Organism: Enterobacteriaceae bacterium FGI 57 (Prokaryotes > Bacteria > Enterobacteria > unclassified Enterobacteriaceae)
Derived from the reference map by orthology, which does not show that the pathway is active here.
Class: Pathway map

This map presents a modular architecture of the biosynthesis pathways of twenty amino acids, which may be viewed as consisting of the core part and its extensions. The core part is the KEGG module for conversion of three-carbon compounds from glyceraldehyde-3P to pyruvate, together with the pathways around serine and glycine. This KEGG module is the most conserved one in the KEGG MODULE database and is found in almost all the completely sequenced genomes. The extensions are the pathways containing the reaction modules RM001, RM033, RM032, and RM002 for biosynthesis of branched-chain amino acids (left) and basic amino acids (bottom), and the pathways for biosynthesis of histidine and aromatic amino acids (top right). It is interesting to note that the so-called essential amino acids that cannot be synthesized in human and other organisms generally appear in these extensions. Furthermore, the bottom extension of basic amino acids appears to be most divergent containing multiple pathways for lysine biosynthesis and multiple gene sets for arginine biosynthesis.

[Valine/isoleucine biosynthesis, pyruvate => valine / 2-oxobutanoate => isoleucine (module M00019, complete in this genome)]
1. Pyruvate => (S)-2-Acetolactate. (S)-2-Acetolactate + CO2 <=> 2 Pyruvate (R00226, EC 2.2.1.6). Catalysed by acetolactate synthase I/II/III large subunit: D782_0026, D782_0777, D782_3792, D782_4383; acetolactate synthase I/III small subunit: D782_0027, D782_3791; acetolactate synthase II small subunit: D782_4382.
2. (S)-2-Acetolactate <=> 3-Hydroxy-3-methyl-2-oxobutanoic acid (R05071, EC 1.1.1.86). Catalysed by ketol-acid reductoisomerase: D782_4377.
3. 3-Hydroxy-3-methyl-2-oxobutanoic acid => (R)-2,3-Dihydroxy-3-methylbutanoate. (R)-2,3-Dihydroxy-3-methylbutanoate + NADP+ <=> 3-Hydroxy-3-methyl-2-oxobutanoic acid + NADPH + H+ (R04440, EC 1.1.1.86). Catalysed by ketol-acid reductoisomerase: D782_4377.
* Alternative to steps 2-3: (S)-2-Acetolactate => (R)-2,3-Dihydroxy-3-methylbutanoate. (R)-2,3-Dihydroxy-3-methylbutanoate + NADP+ <=> (S)-2-Acetolactate + NADPH + H+ (R04439, EC 1.1.1.86). Catalysed by ketol-acid reductoisomerase: D782_4377.
4. (R)-2,3-Dihydroxy-3-methylbutanoate => 3-Methyl-2-oxobutanoic acid. (R)-2,3-Dihydroxy-3-methylbutanoate <=> 3-Methyl-2-oxobutanoic acid + H2O (R04441, EC 4.2.1.9). Catalysed by dihydroxy-acid dehydratase: D782_4380.
5. 3-Methyl-2-oxobutanoic acid <=> L-Valine. L-Valine + 2-Oxoglutarate <=> 3-Methyl-2-oxobutanoic acid + L-Glutamate (R01214, EC 2.6.1.42). Catalysed by branched-chain amino acid aminotransferase: D782_4381.
6. New starting compound: 2-Oxobutanoate => (S)-2-Aceto-2-hydroxybutanoate. Pyruvate + 2-Oxobutanoate <=> (S)-2-Aceto-2-hydroxybutanoate + CO2 (R08648, EC 2.2.1.6). Catalysed by acetolactate synthase I/II/III large subunit: D782_0026, D782_0777, D782_3792, D782_4383; acetolactate synthase I/III small subunit: D782_0027, D782_3791; acetolactate synthase II small subunit: D782_4382.
7. (S)-2-Aceto-2-hydroxybutanoate <=> (R)-3-Hydroxy-3-methyl-2-oxopentanoate (R05069, EC 1.1.1.86). Catalysed by ketol-acid reductoisomerase: D782_4377.
8. (R)-3-Hydroxy-3-methyl-2-oxopentanoate => (R)-2,3-Dihydroxy-3-methylpentanoate. (R)-2,3-Dihydroxy-3-methylpentanoate + NADP+ <=> (R)-3-Hydroxy-3-methyl-2-oxopentanoate + NADPH + H+ (R05068, EC 1.1.1.86). Catalysed by ketol-acid reductoisomerase: D782_4377.
9. (R)-2,3-Dihydroxy-3-methylpentanoate => (S)-3-Methyl-2-oxopentanoic acid. (R)-2,3-Dihydroxy-3-methylpentanoate <=> (S)-3-Methyl-2-oxopentanoic acid + H2O (R05070, EC 4.2.1.9). Catalysed by dihydroxy-acid dehydratase: D782_4380.
10. (S)-3-Methyl-2-oxopentanoic acid <=> L-Isoleucine. L-Isoleucine + 2-Oxoglutarate <=> (S)-3-Methyl-2-oxopentanoic acid + L-Glutamate (R02199, EC 2.6.1.42). Catalysed by branched-chain amino acid aminotransferase: D782_4381.

[Lysine biosynthesis, succinyl-DAP pathway, aspartate => lysine (module M00016, complete in this genome)]
1. L-Aspartate => 4-Phospho-L-aspartate. ATP + L-Aspartate <=> ADP + 4-Phospho-L-aspartate (R00480, EC 2.7.2.4). Catalysed by aspartate kinase: D782_2174, D782_4239; bifunctional aspartokinase / homoserine dehydrogenase 1: D782_3862; bifunctional aspartokinase / homoserine dehydrogenase 2: D782_4420.
2. 4-Phospho-L-aspartate => L-Aspartate 4-semialdehyde. L-Aspartate 4-semialdehyde + Orthophosphate + NADP+ <=> 4-Phospho-L-aspartate + NADPH + H+ (R02291, EC 1.2.1.11). Catalysed by aspartate-semialdehyde dehydrogenase: D782_0284.
3. L-Aspartate 4-semialdehyde => (2S,4S)-4-Hydroxy-2,3,4,5-tetrahydrodipicolinate. L-Aspartate 4-semialdehyde + Pyruvate <=> (2S,4S)-4-Hydroxy-2,3,4,5-tetrahydrodipicolinate + H2O (R10147, EC 4.3.3.7). Catalysed by 4-hydroxy-tetrahydrodipicolinate synthase: D782_1186, D782_2198, D782_3597.
4. (2S,4S)-4-Hydroxy-2,3,4,5-tetrahydrodipicolinate => 2,3,4,5-Tetrahydrodipicolinate. 2,3,4,5-Tetrahydrodipicolinate + NAD+ + H2O <=> (2S,4S)-4-Hydroxy-2,3,4,5-tetrahydrodipicolinate + NADH + H+ (R04198, EC 1.17.1.8). Catalysed by 4-hydroxy-tetrahydrodipicolinate reductase: D782_3838. Alternatively: 2,3,4,5-Tetrahydrodipicolinate + NADP+ + H2O <=> (2S,4S)-4-Hydroxy-2,3,4,5-tetrahydrodipicolinate + NADPH + H+ (R04199, EC 1.17.1.8). Catalysed by 4-hydroxy-tetrahydrodipicolinate reductase: D782_3838.
5. 2,3,4,5-Tetrahydrodipicolinate => N-Succinyl-2-L-amino-6-oxoheptanedioate. Succinyl-CoA + 2,3,4,5-Tetrahydrodipicolinate + H2O <=> CoA + N-Succinyl-2-L-amino-6-oxoheptanedioate (R04365, EC 2.3.1.117). Catalysed by 2,3,4,5-tetrahydropyridine-2,6-dicarboxylate N-succinyltransferase: D782_3706.
6. N-Succinyl-2-L-amino-6-oxoheptanedioate => N-Succinyl-LL-2,6-diaminoheptanedioate. N-Succinyl-LL-2,6-diaminoheptanedioate + 2-Oxoglutarate <=> N-Succinyl-2-L-amino-6-oxoheptanedioate + L-Glutamate (R04475, EC 2.6.1.17). Catalysed by acetylornithine/N-succinyldiaminopimelate aminotransferase: D782_0344.
7. N-Succinyl-LL-2,6-diaminoheptanedioate => LL-2,6-Diaminoheptanedioate. N-Succinyl-LL-2,6-diaminoheptanedioate + H2O <=> Succinate + LL-2,6-Diaminoheptanedioate (R02734, EC 3.5.1.18). Catalysed by succinyl-diaminopimelate desuccinylase: D782_1193.
8. LL-2,6-Diaminoheptanedioate <=> meso-2,6-Diaminoheptanedioate (R02735, EC 5.1.1.7). Catalysed by diaminopimelate epimerase: D782_4341.
9. meso-2,6-Diaminoheptanedioate => L-Lysine. meso-2,6-Diaminoheptanedioate <=> L-Lysine + CO2 (R00451, EC 4.1.1.20). Catalysed by diaminopimelate decarboxylase: D782_0872.

[Methionine biosynthesis, aspartate => homoserine => methionine (module M00017, complete in this genome)]
1. L-Aspartate => 4-Phospho-L-aspartate. Reaction R00480 (D782_2174, D782_4239, D782_3862, D782_4420), as in step 1 of module M00016.
2. 4-Phospho-L-aspartate => L-Aspartate 4-semialdehyde. Reaction R02291 (D782_0284), as in step 2 of module M00016.
3. L-Aspartate 4-semialdehyde => L-Homoserine. L-Homoserine + NAD+ <=> L-Aspartate 4-semialdehyde + NADH + H+ (R01773, EC 1.1.1.3). Catalysed by bifunctional aspartokinase / homoserine dehydrogenase 1: D782_3862; bifunctional aspartokinase / homoserine dehydrogenase 2: D782_4420. Alternatively: L-Homoserine + NADP+ <=> L-Aspartate 4-semialdehyde + NADPH + H+ (R01775, EC 1.1.1.3). Catalysed by bifunctional aspartokinase / homoserine dehydrogenase 1: D782_3862; bifunctional aspartokinase / homoserine dehydrogenase 2: D782_4420.
4. L-Homoserine => O-Succinyl-L-homoserine. Succinyl-CoA + L-Homoserine <=> CoA + O-Succinyl-L-homoserine (R01777, EC 2.3.1.46). Catalysed by homoserine O-succinyltransferase/O-acetyltransferase: D782_4260.
5. O-Succinyl-L-homoserine => L-Cystathionine. O-Succinyl-L-homoserine + L-Cysteine <=> L-Cystathionine + Succinate (R03260, EC 2.5.1.48). Catalysed by cystathionine gamma-synthase: D782_4421.
6. From the product of step 3: L-Homoserine => O-Phospho-L-homoserine. ATP + L-Homoserine <=> ADP + O-Phospho-L-homoserine (R01771, EC 2.7.1.39). Catalysed by homoserine kinase: D782_3861.
7. O-Phospho-L-homoserine => L-Cystathionine. Reaction R13363. No gene is listed for this step.
8. L-Cystathionine => L-Homocysteine. L-Cystathionine + H2O <=> L-Homocysteine + Ammonia + Pyruvate (R01286, EC 4.4.1.13). Catalysed by cysteine-S-conjugate beta-lyase: D782_0683; cysteine-S-conjugate beta-lyase: D782_2058.
9. L-Homocysteine => L-Methionine. 5-Methyltetrahydrofolate + L-Homocysteine <=> Tetrahydrofolate + L-Methionine (R00946, EC 2.1.1.13). Catalysed by 5-methyltetrahydrofolate--homocysteine methyltransferase: D782_4255. Alternatively: 5-Methyltetrahydropteroyltri-L-glutamate + L-Homocysteine <=> Tetrahydropteroyltri-L-glutamate + L-Methionine (R04405, EC 2.1.1.14). Catalysed by 5-methyltetrahydropteroyltriglutamate--homocysteine methyltransferase: D782_2839, D782_4324.

[Histidine biosynthesis, PRPP => histidine (module M00026, complete in this genome)]
1. 5-Phospho-alpha-D-ribose 1-diphosphate => 1-(5-Phospho-D-ribosyl)-ATP. 1-(5-Phospho-D-ribosyl)-ATP + Diphosphate <=> ATP + 5-Phospho-alpha-D-ribose 1-diphosphate (R01071, EC 2.4.2.17). Catalysed by ATP phosphoribosyltransferase: D782_1607.
2. 1-(5-Phospho-D-ribosyl)-ATP => Phosphoribosyl-AMP. 1-(5-Phospho-D-ribosyl)-ATP + H2O <=> Phosphoribosyl-AMP + Diphosphate (R04035, EC 3.6.1.31). Catalysed by phosphoribosyl-AMP cyclohydrolase / phosphoribosyl-ATP pyrophosphohydrolase: phosphoribosyl-AMP cyclohydrolase (D782_1600).
3. Phosphoribosyl-AMP => 5-(5-Phospho-D-ribosylaminoformimino)-1-(5-phosphoribosyl)-imidazole-4-carboxamide. Phosphoribosyl-AMP + H2O <=> 5-(5-Phospho-D-ribosylaminoformimino)-1-(5-phosphoribosyl)-imidazole-4-carboxamide (R04037, EC 3.5.4.19). Catalysed by phosphoribosyl-AMP cyclohydrolase / phosphoribosyl-ATP pyrophosphohydrolase: phosphoribosyl-AMP cyclohydrolase.
4. 5-(5-Phospho-D-ribosylaminoformimino)-1-(5-phosphoribosyl)-imidazole-4-carboxamide <=> N-(5'-Phospho-D-1'-ribulosylformimino)-5-amino-1-(5''-phospho-D-ribosyl)-4-imidazolecarboxamide (R04640, EC 5.3.1.16). Catalysed by phosphoribosylformimino-5-aminoimidazole carboxamide ribotide isomerase: D782_1602.
5. N-(5'-Phospho-D-1'-ribulosylformimino)-5-amino-1-(5''-phospho-D-ribosyl)-4-imidazolecarboxamide => D-erythro-1-(Imidazol-4-yl)glycerol 3-phosphate. N-(5'-Phospho-D-1'-ribulosylformimino)-5-amino-1-(5''-phospho-D-ribosyl)-4-imidazolecarboxamide + L-Glutamine <=> D-erythro-1-(Imidazol-4-yl)glycerol 3-phosphate + 1-(5'-Phosphoribosyl)-5-amino-4-imidazolecarboxamide + L-Glutamate (R04558, EC 4.3.2.10). Catalysed by imidazole glycerol-phosphate synthase subunit HisF: D782_1601; imidazole glycerol-phosphate synthase subunit HisH: D782_1603.
6. D-erythro-1-(Imidazol-4-yl)glycerol 3-phosphate => 3-(Imidazol-4-yl)-2-oxopropyl phosphate. D-erythro-1-(Imidazol-4-yl)glycerol 3-phosphate <=> 3-(Imidazol-4-yl)-2-oxopropyl phosphate + H2O (R03457, EC 4.2.1.19). Catalysed by imidazoleglycerol-phosphate dehydratase / histidinol-phosphatase: D782_1604.
7. 3-(Imidazol-4-yl)-2-oxopropyl phosphate => L-Histidinol phosphate. L-Histidinol phosphate + 2-Oxoglutarate <=> 3-(Imidazol-4-yl)-2-oxopropyl phosphate + L-Glutamate (R03243, EC 2.6.1.9). Catalysed by histidinol-phosphate aminotransferase: D782_1605.
8. L-Histidinol phosphate => L-Histidinol. L-Histidinol phosphate + H2O <=> L-Histidinol + Orthophosphate (R03013, EC 3.1.3.15). Catalysed by imidazoleglycerol-phosphate dehydratase / histidinol-phosphatase: D782_1604.
9. L-Histidinol => L-Histidinal. L-Histidinol + NAD+ <=> L-Histidinal + NADH + H+ (R03012, EC 1.1.1.23). Catalysed by histidinol dehydrogenase: D782_1606.
10. L-Histidinal => L-Histidine. L-Histidinal + H2O + NAD+ <=> L-Histidine + NADH + H+ (R01163, EC 1.1.1.23). Catalysed by histidinol dehydrogenase: D782_1606.

[Shikimate pathway, phosphoenolpyruvate + erythrose-4P => chorismate (module M00022, complete in this genome)]
1. Phosphoenolpyruvate + D-Erythrose 4-phosphate => 2-Dehydro-3-deoxy-D-arabino-heptonate 7-phosphate. Phosphoenolpyruvate + D-Erythrose 4-phosphate + H2O <=> 2-Dehydro-3-deoxy-D-arabino-heptonate 7-phosphate + Orthophosphate (R01826, EC 2.5.1.54). Catalysed by 3-deoxy-7-phosphoheptulonate synthase: D782_1076, D782_1953, D782_3099.
2. 2-Dehydro-3-deoxy-D-arabino-heptonate 7-phosphate => 3-Dehydroquinate. 2-Dehydro-3-deoxy-D-arabino-heptonate 7-phosphate <=> 3-Dehydroquinate + Orthophosphate (R03083, EC 4.2.3.4). Catalysed by 3-dehydroquinate synthase: D782_0328.
3. 3-Dehydroquinate => 3-Dehydroshikimate. 3-Dehydroquinate <=> 3-Dehydroshikimate + H2O (R03084, EC 4.2.1.10). Catalysed by 3-dehydroquinate dehydratase II: D782_0444.
4. 3-Dehydroshikimate => Shikimate. Shikimate + NADP+ <=> 3-Dehydroshikimate + NADPH + H+ (R02413, EC 1.1.1.25). Catalysed by shikimate dehydrogenase: D782_0419, D782_4252.
5. Shikimate => Shikimate 3-phosphate. ATP + Shikimate <=> ADP + Shikimate 3-phosphate (R02412, EC 2.7.1.71). Catalysed by shikimate kinase: D782_0327, D782_3472.
6. Shikimate 3-phosphate => 5-O-(1-Carboxyvinyl)-3-phosphoshikimate. Phosphoenolpyruvate + Shikimate 3-phosphate <=> Orthophosphate + 5-O-(1-Carboxyvinyl)-3-phosphoshikimate (R03460, EC 2.5.1.19). Catalysed by 3-phosphoshikimate 1-carboxyvinyltransferase: D782_2903.
7. 5-O-(1-Carboxyvinyl)-3-phosphoshikimate => Chorismate. 5-O-(1-Carboxyvinyl)-3-phosphoshikimate <=> Chorismate + Orthophosphate (R01714, EC 4.2.3.5). Catalysed by chorismate synthase: D782_1330.

[Tryptophan biosynthesis, chorismate => tryptophan (module M00023, complete in this genome)]
1. Chorismate => Anthranilate. Chorismate + Ammonia <=> Anthranilate + Pyruvate + H2O (R00985, EC 4.1.3.27). Catalysed by anthranilate synthase component I: D782_2443; anthranilate synthase/phosphoribosyltransferase: anthranilate synthase (D782_2444). Alternatively: Chorismate + L-Glutamine <=> Anthranilate + Pyruvate + L-Glutamate (R00986, EC 4.1.3.27). Catalysed by anthranilate synthase component I: D782_2443; anthranilate synthase/phosphoribosyltransferase: anthranilate synthase.
2. Anthranilate => N-(5-Phospho-D-ribosyl)anthranilate. N-(5-Phospho-D-ribosyl)anthranilate + Diphosphate <=> Anthranilate + 5-Phospho-alpha-D-ribose 1-diphosphate (R01073, EC 2.4.2.18). Catalysed by anthranilate synthase/phosphoribosyltransferase: anthranilate synthase.
3. N-(5-Phospho-D-ribosyl)anthranilate <=> 1-(2-Carboxyphenylamino)-1-deoxy-D-ribulose 5-phosphate (R03509, EC 5.3.1.24). Catalysed by indole-3-glycerol phosphate synthase / phosphoribosylanthranilate isomerase: D782_2445.
4. 1-(2-Carboxyphenylamino)-1-deoxy-D-ribulose 5-phosphate => Indoleglycerol phosphate. 1-(2-Carboxyphenylamino)-1-deoxy-D-ribulose 5-phosphate <=> Indoleglycerol phosphate + CO2 + H2O (R03508, EC 4.1.1.48). Catalysed by indole-3-glycerol phosphate synthase / phosphoribosylanthranilate isomerase: D782_2445.
5. Indoleglycerol phosphate => L-Tryptophan. L-Serine + Indoleglycerol phosphate <=> L-Tryptophan + D-Glyceraldehyde 3-phosphate + H2O (R02722, EC 4.2.1.20). Catalysed by tryptophan synthase alpha chain: D782_2447; tryptophan synthase beta chain: D782_2446.

[Glycolysis, core module involving three-carbon compounds (module M00002, complete in this genome)]
1. Glycerone phosphate <=> D-Glyceraldehyde 3-phosphate. D-Glyceraldehyde 3-phosphate <=> Glycerone phosphate (R01015, EC 5.3.1.1). Catalysed by triosephosphate isomerase (TIM): D782_0067.
2. D-Glyceraldehyde 3-phosphate <=> 3-Phospho-D-glyceroyl phosphate. D-Glyceraldehyde 3-phosphate + Orthophosphate + NAD+ <=> 3-Phospho-D-glyceroyl phosphate + NADH + H+ (R01061, EC 1.2.1.12). Catalysed by glyceraldehyde 3-phosphate dehydrogenase (phosphorylating): D782_2314, D782_2590.
3. 3-Phospho-D-glyceroyl phosphate <=> 3-Phospho-D-glycerate. ATP + 3-Phospho-D-glycerate <=> ADP + 3-Phospho-D-glyceroyl phosphate (R01512, EC 2.7.2.3). Catalysed by phosphoglycerate kinase: D782_0784.
4. 3-Phospho-D-glycerate <=> 2-Phospho-D-glycerate. 2-Phospho-D-glycerate <=> 3-Phospho-D-glycerate (R01518, EC 5.4.2.11, 5.4.2.12). Catalysed by 2,3-bisphosphoglycerate-dependent phosphoglycerate mutase: D782_3094; 2,3-bisphosphoglycerate-independent phosphoglycerate mutase: D782_0111; 2,3-bisphosphoglycerate-dependent phosphoglycerate mutase: D782_3870.
5. 2-Phospho-D-glycerate <=> Phosphoenolpyruvate. 2-Phospho-D-glycerate <=> Phosphoenolpyruvate + H2O (R00658, EC 4.2.1.11). Catalysed by enolase 1/2/3: D782_0935.
6. Phosphoenolpyruvate => Pyruvate. ATP + Pyruvate <=> ADP + Phosphoenolpyruvate (R00200, EC 2.7.1.40). Catalysed by pyruvate kinase: D782_1786, D782_1971.

[Ornithine biosynthesis, glutamate => ornithine (module M00028, complete in this genome)]
1. L-Glutamate => N-Acetyl-L-glutamate. Acetyl-CoA + L-Glutamate <=> CoA + N-Acetyl-L-glutamate (R00259, EC 2.3.1.1). Catalysed by amino-acid N-acetyltransferase: D782_0903.
2. N-Acetyl-L-glutamate => N-Acetyl-L-glutamate 5-phosphate. ATP + N-Acetyl-L-glutamate <=> ADP + N-Acetyl-L-glutamate 5-phosphate (R02649, EC 2.7.2.8). Catalysed by acetylglutamate kinase: D782_4403.
3. N-Acetyl-L-glutamate 5-phosphate => N-Acetyl-L-glutamate 5-semialdehyde. N-Acetyl-L-glutamate 5-semialdehyde + Orthophosphate + NADP+ <=> N-Acetyl-L-glutamate 5-phosphate + NADPH + H+ (R03443, EC 1.2.1.38). Catalysed by N-acetyl-gamma-glutamyl-phosphate reductase: D782_4404.
4. N-Acetyl-L-glutamate 5-semialdehyde => N-Acetylornithine. N-Acetylornithine + 2-Oxoglutarate <=> N-Acetyl-L-glutamate 5-semialdehyde + L-Glutamate (R02283, EC 2.6.1.11). Catalysed by acetylornithine/N-succinyldiaminopimelate aminotransferase: D782_0344.
5. N-Acetylornithine => L-Ornithine. N-Acetylornithine + H2O <=> Acetate + L-Ornithine (R00669, EC 3.5.1.16). Catalysed by acetylornithine deacetylase: D782_4405.

[Pentose phosphate pathway, non-oxidative phase, fructose-6P => ribose-5P (module M00007, complete in this genome)]
1. D-Fructose 6-phosphate + D-Glyceraldehyde 3-phosphate <=> D-Erythrose 4-phosphate + D-Xylulose 5-phosphate (R01067, EC 2.2.1.1). Catalysed by transketolase: D782_0780, D782_1199, D782_4200, D782_4201.
2. D-Erythrose 4-phosphate + D-Fructose 6-phosphate <=> Sedoheptulose 7-phosphate + D-Glyceraldehyde 3-phosphate. Sedoheptulose 7-phosphate + D-Glyceraldehyde 3-phosphate <=> D-Erythrose 4-phosphate + D-Fructose 6-phosphate (R08575, EC 2.2.1.2). Catalysed by transaldolase: D782_3856.
3. Sedoheptulose 7-phosphate + D-Glyceraldehyde 3-phosphate <=> D-Ribose 5-phosphate + D-Xylulose 5-phosphate (R01641, EC 2.2.1.1). Catalysed by transketolase: D782_0780, D782_1199, D782_4200, D782_4201.
4. D-Xylulose 5-phosphate <=> D-Ribulose 5-phosphate. D-Ribulose 5-phosphate <=> D-Xylulose 5-phosphate (R01529, EC 5.1.3.1). Catalysed by ribulose-phosphate 3-epimerase: D782_0331, D782_3529.
5. D-Ribulose 5-phosphate <=> D-Ribose 5-phosphate. D-Ribose 5-phosphate <=> D-Ribulose 5-phosphate (R01056, EC 5.3.1.6). Catalysed by ribose 5-phosphate isomerase A: D782_0796; ribose 5-phosphate isomerase B: D782_2342.

[Serine biosynthesis, glycerate-3P => serine (module M00020, complete in this genome)]
1. 3-Phospho-D-glycerate <=> 3-Phosphonooxypyruvate. 3-Phospho-D-glycerate + NAD+ <=> 3-Phosphonooxypyruvate + NADH + H+ (R01513, EC 1.1.1.95). Catalysed by D-3-phosphoglycerate dehydrogenase / 2-oxoglutarate reductase: D782_0797.
2. 3-Phosphonooxypyruvate <=> O-Phospho-L-serine. O-Phospho-L-serine + 2-Oxoglutarate <=> 3-Phosphonooxypyruvate + L-Glutamate (R04173, EC 2.6.1.52). Catalysed by phosphoserine aminotransferase: D782_2904.
3. O-Phospho-L-serine => L-Serine. O-Phospho-L-serine + H2O <=> L-Serine + Orthophosphate (R00582, EC 3.1.3.3). Catalysed by phosphoserine phosphatase: D782_3877.

[Phenylalanine biosynthesis, chorismate => phenylpyruvate => phenylalanine (module M00024, complete in this genome)]
1. Chorismate <=> Prephenate (R01715, EC 5.4.99.5). Catalysed by chorismate mutase / prephenate dehydratase: chorismate mutase (D782_1079); chorismate mutase / prephenate dehydrogenase: D782_1077.
2. Prephenate => Phenylpyruvate. Prephenate <=> Phenylpyruvate + H2O + CO2 (R01373, EC 4.2.1.51). Catalysed by chorismate mutase / prephenate dehydratase: chorismate mutase.
3. Phenylpyruvate => L-Phenylalanine. L-Phenylalanine + 2-Oxoglutarate <=> Phenylpyruvate + L-Glutamate (R00694, EC 2.6.1.1, 2.6.1.57, 2.6.1.9). Catalysed by aspartate aminotransferase: D782_2883; histidinol-phosphate aminotransferase: D782_1605; aromatic-amino-acid transaminase: D782_4211.

[Tyrosine biosynthesis, chorismate => HPP => tyrosine (module M00025, complete in this genome)]
1. Chorismate => Prephenate. Reaction R01715 (chorismate mutase, D782_1077), as in step 1 of module M00024.
2. Prephenate => 3-(4-Hydroxyphenyl)pyruvate. Prephenate + NAD+ <=> 3-(4-Hydroxyphenyl)pyruvate + CO2 + NADH + H+ (R01728, EC 1.3.1.12). Catalysed by chorismate mutase / prephenate dehydrogenase: D782_1077.
3. 3-(4-Hydroxyphenyl)pyruvate => L-Tyrosine. L-Tyrosine + 2-Oxoglutarate <=> 3-(4-Hydroxyphenyl)pyruvate + L-Glutamate (R00734, EC 2.6.1.1, 2.6.1.57, 2.6.1.9). Catalysed by aspartate aminotransferase: D782_2883; histidinol-phosphate aminotransferase: D782_1605; aromatic-amino-acid transaminase: D782_4211.

[Citrate cycle, first carbon oxidation, oxaloacetate => 2-oxoglutarate (module M00010, complete in this genome)]
1. Oxaloacetate + Acetyl-CoA => Citrate. Citrate + CoA <=> Acetyl-CoA + H2O + Oxaloacetate (R00351, EC 2.3.3.1, 2.3.3.5). Catalysed by citrate synthase: D782_2264, D782_3136; 2-methylcitrate synthase: D782_1871.
2. Citrate => Isocitrate. Citrate <=> cis-Aconitate + H2O (R01325, EC 4.2.1.3). Catalysed by aconitate hydratase 2 / 2-methylisocitrate dehydratase: D782_3751; aconitate hydratase A / 2-methylisocitrate dehydratase: D782_2428. Then: Isocitrate <=> cis-Aconitate + H2O (R01900, EC 4.2.1.3). Catalysed by aconitate hydratase 2 / 2-methylisocitrate dehydratase: D782_3751; aconitate hydratase A / 2-methylisocitrate dehydratase: D782_2428. Alternatively: Citrate <=> Isocitrate (R01324, EC 4.2.1.3). Catalysed by aconitate hydratase 2 / 2-methylisocitrate dehydratase: D782_3751; aconitate hydratase A / 2-methylisocitrate dehydratase: D782_2428.
3. Isocitrate => 2-Oxoglutarate. Isocitrate + NADP+ <=> Oxalosuccinate + NADPH + H+ (R01899, EC 1.1.1.42). Catalysed by isocitrate dehydrogenase: D782_2617. Then: Oxalosuccinate <=> 2-Oxoglutarate + CO2 (R00268, EC 1.1.1.42). Catalysed by isocitrate dehydrogenase: D782_2617. Alternatively: Isocitrate + NADP+ <=> 2-Oxoglutarate + CO2 + NADPH + H+ (R00267, EC 1.1.1.42). Catalysed by isocitrate dehydrogenase: D782_2617.

[Proline biosynthesis, glutamate => proline (module M00015, complete in this genome)]
1. L-Glutamate => L-Glutamyl 5-phosphate. ATP + L-Glutamate <=> ADP + L-Glutamyl 5-phosphate (R00239, EC 2.7.2.11). Catalysed by glutamate 5-kinase: D782_3604.
2. L-Glutamyl 5-phosphate => L-Glutamate 5-semialdehyde. L-Glutamate 5-semialdehyde + Orthophosphate + NADP+ <=> L-Glutamyl 5-phosphate + NADPH + H+ (R03313, EC 1.2.1.41). Catalysed by glutamate-5-semialdehyde dehydrogenase: D782_3603.
3. L-Glutamate 5-semialdehyde => (S)-1-Pyrroline-5-carboxylate. L-Glutamate 5-semialdehyde <=> (S)-1-Pyrroline-5-carboxylate + H2O (R03314). Non-enzymatic.
4. (S)-1-Pyrroline-5-carboxylate => L-Proline. L-Proline + NADP+ <=> (S)-1-Pyrroline-5-carboxylate + NADPH + H+ (R01251, EC 1.5.1.2). Catalysed by pyrroline-5-carboxylate reductase: D782_3474.

[Arginine biosynthesis, ornithine => arginine (module M00844, complete in this genome)]
1. Carbamoyl phosphate + L-Ornithine => L-Citrulline. Carbamoyl phosphate + L-Ornithine <=> Orthophosphate + L-Citrulline (R01398, EC 2.1.3.3). Catalysed by ornithine carbamoyltransferase: D782_3978.
2. L-Citrulline + L-Aspartate => N-(L-Arginino)succinate. ATP + L-Citrulline + L-Aspartate <=> AMP + Diphosphate + N-(L-Arginino)succinate (R01954, EC 6.3.4.5). Catalysed by argininosuccinate synthase: D782_0536.
3. N-(L-Arginino)succinate => L-Arginine + Fumarate. N-(L-Arginino)succinate <=> Fumarate + L-Arginine (R01086, EC 4.3.2.1). Catalysed by argininosuccinate lyase: D782_4402.

[Cysteine biosynthesis, serine => cysteine (module M00021, complete in this genome)]
1. L-Serine => O-Acetyl-L-serine. L-Serine + Acetyl-CoA <=> O-Acetyl-L-serine + CoA (R00586, EC 2.3.1.30). Catalysed by serine O-acetyltransferase: D782_0116, D782_1801.
2. O-Acetyl-L-serine + Hydrogen sulfide => L-Cysteine. O-Acetyl-L-serine + Hydrogen sulfide <=> L-Cysteine + Acetate (R00897, EC 2.5.1.47). Catalysed by cysteine synthase: D782_1237, D782_3391.

[Formaldehyde assimilation, ribulose monophosphate pathway (module M00345, partly present)]
1. D-Ribulose 5-phosphate + Formaldehyde <=> D-arabino-Hex-3-ulose 6-phosphate. Reaction R05338. No gene is listed for this step.
2. D-arabino-Hex-3-ulose 6-phosphate <=> D-Fructose 6-phosphate (R05339, EC 5.3.1.27). Catalysed by 6-phospho-3-hexuloisomerase: D782_2346, D782_3531.
3. D-Fructose 6-phosphate <=> D-Fructose 1,6-bisphosphate. ATP + D-Fructose 6-phosphate <=> ADP + D-Fructose 1,6-bisphosphate (R00756, EC 2.7.1.11). Catalysed by 6-phosphofructokinase 1: D782_4434; 6-phosphofructokinase 2: D782_1934.
4. D-Fructose 1,6-bisphosphate <=> D-Glyceraldehyde 3-phosphate. D-Fructose 1,6-bisphosphate <=> Glycerone phosphate + D-Glyceraldehyde 3-phosphate (R01068, EC 4.1.2.13). Catalysed by fructose-bisphosphate aldolase, class II: D782_0785; fructose-bisphosphate aldolase, class I: D782_1538.

[Isoleucine biosynthesis, pyruvate => 2-oxobutanoate (module M00535, partly present)]
1. Pyruvate => (R)-2-Methylmalate. Reaction R07399. No gene is listed for this step.
2. (R)-2-Methylmalate => 2-Methylmaleate. (R)-2-Methylmalate <=> 2-Methylmaleate + H2O (R03896, EC 4.2.1.35). Catalysed by 3-isopropylmalate/(R)-2-methylmalate dehydratase large subunit: D782_3796; 3-isopropylmalate/(R)-2-methylmalate dehydratase small subunit: D782_3797.
3. 2-Methylmaleate => D-erythro-3-Methylmalate. 2-Methylmaleate + H2O <=> D-erythro-3-Methylmalate (R03898, EC 4.2.1.35). Catalysed by 3-isopropylmalate/(R)-2-methylmalate dehydratase large subunit: D782_3796; 3-isopropylmalate/(R)-2-methylmalate dehydratase small subunit: D782_3797.
4. D-erythro-3-Methylmalate => 2-Oxobutanoate. 2-Oxobutanoate + CO2 + NADH + H+ <=> D-erythro-3-Methylmalate + NAD+ (R00994, EC 1.1.1.85). Catalysed by 3-isopropylmalate dehydrogenase: D782_3795.

[Cysteine biosynthesis, methionine => cysteine (module M00609, partly present)]
1. L-Methionine => S-Adenosyl-L-methionine. Orthophosphate + Diphosphate + S-Adenosyl-L-methionine <=> ATP + L-Methionine + H2O (R00177, EC 2.5.1.6). Catalysed by S-adenosylmethionine synthetase: D782_0760.
2. S-Adenosyl-L-methionine => S-Adenosyl-L-homocysteine. Reaction R10404. No gene is listed for this step.
3. S-Adenosyl-L-homocysteine => S-Ribosyl-L-homocysteine. S-Adenosyl-L-homocysteine + H2O <=> S-Ribosyl-L-homocysteine + Adenine (R00194, EC 3.2.2.9). Catalysed by adenosylhomocysteine nucleosidase: D782_3711.
4. S-Ribosyl-L-homocysteine => L-Homocysteine. S-Ribosyl-L-homocysteine <=> (S)-4,5-Dihydroxypentane-2,3-dione + L-Homocysteine (R01291, EC 4.4.1.21). Catalysed by S-ribosylhomocysteine lyase: D782_1014.
5. L-Homocysteine => L-Cystathionine. Reaction R10305. No gene is listed for this step.
6. L-Cystathionine => L-Cysteine. Reaction R01001. No gene is listed for this step.

[Further reactions]
* N-Acetyl-L-citrulline => L-Citrulline. N-Acetyl-L-citrulline + H2O <=> Acetate + L-Citrulline (R09107, EC 3.5.1.16). Catalysed by acetylornithine deacetylase: D782_4405.
* L-Threonine => 2-Oxobutanoate. L-Threonine <=> 2-Oxobutanoate + Ammonia (R00996, EC 4.3.1.19). Catalysed by threonine dehydratase: D782_0575, D782_4379.
* O-Phospho-L-homoserine => L-Threonine. O-Phospho-L-homoserine + H2O <=> L-Threonine + Orthophosphate (R01466, EC 4.2.3.1). Catalysed by threonine synthase: D782_3860.
* Prephenate => L-Arogenate. Oxaloacetate + L-Arogenate <=> L-Aspartate + Prephenate (R01731, EC 2.6.1.57). Catalysed by aromatic-amino-acid transaminase: D782_4211.
* L-Arogenate => L-Phenylalanine. L-Arogenate <=> L-Phenylalanine + H2O + CO2 (R00691, EC 4.2.1.51). Catalysed by chorismate mutase / prephenate dehydratase: chorismate mutase.
* D-Ribose 5-phosphate => 5-Phospho-alpha-D-ribose 1-diphosphate. ATP + D-Ribose 5-phosphate <=> AMP + 5-Phospho-alpha-D-ribose 1-diphosphate (R01049, EC 2.7.6.1). Catalysed by ribose-phosphate pyrophosphokinase: D782_1878.
* L-Aspartate 4-semialdehyde => L-2,4-Diaminobutanoate. L-Glutamate + L-Aspartate 4-semialdehyde <=> 2-Oxoglutarate + L-2,4-Diaminobutanoate (R06977, EC 2.6.1.76). Catalysed by diaminobutyrate-2-oxoglutarate transaminase: D782_2173.
* 3-Methyl-2-oxobutanoic acid => alpha-Isopropylmalate. alpha-Isopropylmalate + CoA <=> Acetyl-CoA + 3-Methyl-2-oxobutanoic acid + H2O (R01213, EC 2.3.3.13). Catalysed by 2-isopropylmalate synthase: D782_3794.
* alpha-Isopropylmalate => (2R,3S)-3-Isopropylmalate. (2R,3S)-3-Isopropylmalate <=> alpha-Isopropylmalate (R10170, EC 4.2.1.33). Catalysed by 3-isopropylmalate/(R)-2-methylmalate dehydratase large subunit: D782_3796; 3-isopropylmalate/(R)-2-methylmalate dehydratase small subunit: D782_3797.
* (2R,3S)-3-Isopropylmalate => 4-Methyl-2-oxopentanoate. (2R,3S)-3-Isopropylmalate + NAD+ <=> 4-Methyl-2-oxopentanoate + CO2 + NADH + H+ (R10052, EC 1.1.1.85). Catalysed by 3-isopropylmalate dehydrogenase: D782_3795.
* L-Aspartate <=> Oxaloacetate. L-Aspartate + 2-Oxoglutarate <=> Oxaloacetate + L-Glutamate (R00355, EC 2.6.1.1). Catalysed by aspartate aminotransferase: D782_2883.
* L-Aspartate => L-Asparagine. ATP + L-Aspartate + Ammonia <=> AMP + Diphosphate + L-Asparagine (R00483, EC 6.3.1.1). Catalysed by aspartate--ammonia ligase: D782_4515.
* L-Aspartate => L-Asparagine. ATP + L-Aspartate + L-Glutamine + H2O <=> AMP + Diphosphate + L-Asparagine + L-Glutamate (R00578, EC 6.3.5.4). Catalysed by asparagine synthase (glutamine-hydrolysing): D782_3176.
* L-Glutamate => L-Glutamine. ATP + L-Glutamate + Ammonia <=> ADP + Orthophosphate + L-Glutamine (R00253, EC 6.3.1.2). Catalysed by glutamine synthetase: D782_4485.
* L-Glutamine => L-Glutamate. 2 L-Glutamate + NADP+ <=> L-Glutamine + 2-Oxoglutarate + NADPH + H+ (R00114, EC 1.4.1.13). Catalysed by glutamate synthase (NADPH) large chain: D782_0482; glutamate synthase (NADPH) small chain: D782_0481.
* L-Threonine <=> Glycine. L-Threonine <=> Glycine + Acetaldehyde (R00751, EC 4.1.2.48). Catalysed by threonine aldolase: D782_2939.
* Glycine <=> L-Serine. 5,10-Methylenetetrahydrofolate + Glycine + H2O <=> Tetrahydrofolate + L-Serine (R00945, EC 2.1.2.1). Catalysed by glycine hydroxymethyltransferase: D782_1125.
* L-Serine => Pyruvate. L-Serine <=> Pyruvate + Ammonia (R00220, EC 4.3.1.17, 4.3.1.19). Catalysed by L-serine dehydratase: D782_0580, D782_0917, D782_1830; threonine dehydratase: D782_0575, D782_4379.
* 2-Oxoglutarate <=> L-Glutamate. L-Alanine + 2-Oxoglutarate <=> Pyruvate + L-Glutamate (R00258, EC 2.6.1.2). Catalysed by alanine-synthesizing transaminase: D782_1381.
* (S)-1-Pyrroline-5-carboxylate => L-Proline. L-Proline + NAD+ <=> (S)-1-Pyrroline-5-carboxylate + NADH + H+ (R01248, EC 1.5.1.2). Catalysed by pyrroline-5-carboxylate reductase: D782_3474.
* O-Phospho-L-serine => L-Cysteine. O-Phospho-L-serine + Hydrogen sulfide <=> L-Cysteine + Orthophosphate (R07274, EC 2.5.1.47). Catalysed by cysteine synthase: D782_1237, D782_3391.
* O-Acetyl-L-serine => S-Sulfo-L-cysteine. O-Acetyl-L-serine + Thiosulfate <=> S-Sulfo-L-cysteine + Acetate (R03132, EC 2.5.1.144). Catalysed by S-sulfo-L-cysteine synthase (O-acetyl-L-serine-dependent): D782_1229.
* L-Histidinol => L-Histidine. L-Histidinol + 2 NAD+ + H2O <=> L-Histidine + 2 NADH + 2 H+ (R01158, EC 1.1.1.23). Catalysed by histidinol dehydrogenase: D782_1606.
* L-Leucine <=> 4-Methyl-2-oxopentanoate. L-Leucine + 2-Oxoglutarate <=> 4-Methyl-2-oxopentanoate + L-Glutamate (R01090, EC 2.6.1.42). Catalysed by branched-chain amino acid aminotransferase: D782_4381.

[Modules complete in this genome]
* Valine/isoleucine biosynthesis, pyruvate => valine / 2-oxobutanoate => isoleucine (M00019)
* Serine biosynthesis, glycerate-3P => serine (M00020)
* Cysteine biosynthesis, serine => cysteine (M00021)
* Shikimate pathway, phosphoenolpyruvate + erythrose-4P => chorismate (M00022)
* Tryptophan biosynthesis, chorismate => tryptophan (M00023)
* Phenylalanine biosynthesis, chorismate => phenylpyruvate => phenylalanine (M00024)
* Tyrosine biosynthesis, chorismate => HPP => tyrosine (M00025)
* Histidine biosynthesis, PRPP => histidine (M00026)
* Ornithine biosynthesis, glutamate => ornithine (M00028)
* Citrate cycle, first carbon oxidation, oxaloacetate => 2-oxoglutarate (M00010)
* Glycolysis, core module involving three-carbon compounds (M00002)
* PRPP biosynthesis, ribose-5P => PRPP (M00005)
* Pentose phosphate pathway, non-oxidative phase, fructose-6P => ribose-5P (M00007)
* Proline biosynthesis, glutamate => proline (M00015)
* Lysine biosynthesis, succinyl-DAP pathway, aspartate => lysine (M00016)
* Methionine biosynthesis, aspartate => homoserine => methionine (M00017)
* Threonine biosynthesis, aspartate => homoserine => threonine (M00018)
* Isoleucine biosynthesis, threonine => 2-oxobutanoate => isoleucine (M00570)
* Leucine biosynthesis, 2-oxoisovalerate => 2-oxoisocaproate (M00432)
* Arginine biosynthesis, ornithine => arginine (M00844)
